One subsystem of SRR9220240.asm1 (Gibbons-Lab/2021_microbiome_course_data), a genome-scale metabolic model of an organism or community that the file does not name: 11 reactions and 6 genes.
The model file names no subsystems; reactions are grouped by the subsystem or pathway that their identifiers have in BiGG, VMH, KEGG or MetaCyc, so a group may be only a fragment of its pathway.

1. TNT nitroreductase 4 Hydroxylamino 2 6 dinitrotoluene
   H+ + 2 NADPH + 2 4 6 Trinitrotoluene -> 4 Hydroxylamino 2 6 dinitrotoluene + H2O + 2 NADP+  (cytosol)
   Genes: k141_137_1 or k141_505_318 or k141_629_36

2. 2 4 6 dinitrotoluene meisenheimer dihydrideTNT derived hydroxylamines condensation
   4 Hydroxylamino 2 6 dinitrotoluene + 2 4 6 trinitrotoluene Meisenheimer dihydride complex -> N N bis 3 5 dinitrotolyl amine + H2O + Nitrite  (cytosol)
   Genes: none (spontaneous)

3. N N bis 3 5 dinitrotolyl  amine extrusion pump
   N N bis 3 5 dinitrotolyl amine [cytosol] + H+ [periplasm] -> N N bis 3 5 dinitrotolyl amine [extracellular space] + H+ [cytosol]
   Genes: k141_1856_8 and k141_929_6

4. TNT nitroreductase 4 Hydroxylamino 2 6 dinitrotoluene
   H+ + 2 NADH + 2 4 6 Trinitrotoluene -> 4 Hydroxylamino 2 6 dinitrotoluene + H2O + 2 NAD+  (cytosol)
   Genes: k141_1649_16 or k141_505_318

5. TNT nitroreductase 2 Hydroxylamino 4 6 dinitrotoluene
   H+ + 2 NADPH + 2 4 6 Trinitrotoluene -> 2 Hydroxylamino 4 6 dinitrotoluene + H2O + 2 NADP+  (cytosol)
   Genes: k141_137_1 or k141_505_318

6. 2 4 6 dinitrotoluene meisenheimer dihydrideTNT derived hydroxylamines condensation
   2 Hydroxylamino 4 6 dinitrotoluene + 2 4 6 trinitrotoluene Meisenheimer dihydride complex -> N 2 methyl 3 5 dinitrophenyl 4 methyl 3 5 dinitroaniline + H2O + Nitrite  (cytosol)
   Genes: none (spontaneous)

7. N  2 methyl 3 5 dinitrophenyl  4 methyl 3 5 dinitroaniline extrusion pump
   N 2 methyl 3 5 dinitrophenyl 4 methyl 3 5 dinitroaniline [cytosol] + H+ [periplasm] -> N 2 methyl 3 5 dinitrophenyl 4 methyl 3 5 dinitroaniline [extracellular space] + H+ [cytosol]
   Genes: k141_1856_8 and k141_929_6

8. TNT nitroreductase 2 Hydroxylamino 4 6 dinitrotoluene
   H+ + 2 NADH + 2 4 6 Trinitrotoluene -> 2 Hydroxylamino 4 6 dinitrotoluene + H2O + 2 NAD+  (cytosol)
   Genes: k141_505_318

9. TNT nitroreductase Meisenheimer monohydride complex forming
   H+ + NADPH + 2 2 4 6 Trinitrotoluene -> NADP+ + 2 2 4 6 Trinitrotoluene Meisenheimer monohydride complex  (cytosol)
   Genes: k141_505_318

10. TNT nitroreductase Meisenheimer dihydride complex forming
   H+ + NADPH + 2 2 4 6 Trinitrotoluene Meisenheimer monohydride complex -> NADP+ + 2 2 4 6 trinitrotoluene Meisenheimer dihydride complex  (cytosol)
   Genes: k141_505_318

11. 2 4 6 trinitrotoluene extrusion pump
   H+ [periplasm] + 2 4 6 Trinitrotoluene [cytosol] -> H+ [cytosol] + 2 4 6 Trinitrotoluene [extracellular space]
   Genes: k141_1856_8 and k141_929_6

Subsystem: Xenobiotic tolerance